Cardiolipin Biosynthesis CL(20:5(5Z,8Z,11Z,14Z,17Z)/18:1(9Z)/22:5(7Z,10Z,13Z,16Z,19Z)/20:5(5Z,8Z,11Z,14Z,17Z)) (SMP0321577)

Organism: Mus musculus
Category: Metabolite Pathway / Metabolic

Description
Cardiolipin (CL) is an important component of the inner mitochondrial membrane where it constitutes about 20% of the total lipid composition. It is essential for the optimal function of numerous enzymes that are involved in mitochondrial energy metabolism (Wikipedia). Cardiolipin biosynthesis occurs mainly in the mitochondria, but there also exists an alternative synthesis route for CDP-diacylglycerol that takes place in the endoplasmic reticulum. This second route may supplement this pathway. All membrane-localized enzymes are coloured dark green in the image. First, dihydroxyacetone phosphate (or glycerone phosphate) from glycolysis is used by the cytosolic enzyme glycerol-3-phosphate dehydrogenase [NAD(+)] to synthesize sn-glycerol 3-phosphate. Second, the mitochondrial outer membrane enzyme glycerol-3-phosphate acyltransferase esterifies an acyl-group to the sn-1 position of sn-glycerol 3-phosphate to form 1-acyl-sn-glycerol 3-phosphate (lysophosphatidic acid or LPA). Third, the enzyme 1-acyl-sn-glycerol-3-phosphate acyltransferase converts LPA into phosphatidic acid (PA or 1,2-diacyl-sn-glycerol 3-phosphate) by esterifying an acyl-group to the sn-2 position of the glycerol backbone. PA is then transferred to the inner mitochondrial membrane to continue cardiolipin synthesis. Fourth, magnesium-dependent phosphatidate cytidylyltransferase catalyzes the conversion of PA into CDP-diacylglycerol. Fifth, CDP-diacylglycerol--glycerol-3-phosphate 3-phosphatidyltransferase synthesizes phosphatidylglycerophosphate (PGP). Sixth, phosphatidylglycerophosphatase and protein-tyrosine phosphatase dephosphorylates PGP to form phosphatidylglycerol (PG). Last, cardiolipin synthase catalyzes the synthesis of cardiolipin by transferring a phosphatidyl group from a second CDP-diacylglycerol to PG. It requires a divalent metal cation cofactor.

References
PMID 3027100, PMID 3755721, PMID 3015943, PMID 1721057, PMID 16682971, PMID 16141072